One subsystem of Path2Models BMID000000142363, a genome-scale metabolic model of Shewanella baltica OS117: 74 reactions and 51 genes.
The model assigns no subsystems; reactions are grouped by the KEGG pathway of their KEGG reaction, so a group may be only a fragment of its pathway. Arrows are two-way because the pipeline did not curate directions.

1. ATP:UMP phosphotransferase, EC 2.7.4.14, 2.7.4.22, 2.7.4.25, 2.7.4.4
   UDP + ADP ⇌ ATP + UMP(2-)  (intracellular)
   Genes: Sbal117_1561 or Sbal117_2159

2. UMP:diphosphate phospho-alpha-D-ribosyltransferase, EC 2.4.2.9
   uracil + 5-phosphoribosyl diphosphate ⇌ diphosphate(3-) + UMP(2-)  (intracellular)
   Genes: Sbal117_1852

3. Orotidine-5'-phosphate:diphosphate phospho-alpha-D-ribosyl-transferase, EC 2.4.2.10
   orotate + 5-phosphoribosyl diphosphate ⇌ diphosphate(3-) + orotidine 5'-phosphate(3-)  (intracellular)
   Genes: Sbal117_0474

4. orotidine-5'-phosphate carboxy-lyase (UMP-forming), EC 4.1.1.23
   H(+) + orotidine 5'-phosphate(3-) ⇌ CO(2) + UMP(2-)  (intracellular)
   Genes: Sbal117_2164

5. ATP:uridine 5'-phosphotransferase, EC 2.7.1.48
   H(+) + ADP + UMP(2-) ⇌ uridine + ATP  (intracellular)
   Genes: Sbal117_2599

6. UTP:uridine 5'-phosphotransferase, EC 2.7.1.48
   2 H(+) + UDP + UMP(2-) ⇌ UTP (3-) + uridine  (intracellular)
   Genes: Sbal117_2599

7. GTP:uridine 5'-phosphotransferase, EC 2.7.1.48
   H(+) + uridine + GTP ⇌ H(+) + GDP(2-) + UMP(2-)  (intracellular)
   Genes: Sbal117_2599

8. GTP:cytidine 5'-phosphotransferase, EC 2.7.1.-, 2.7.1.48
   H(+) + cytidine + GTP ⇌ H(+) + GDP(2-) + CMP  (intracellular)
   Genes: Sbal117_2599

9. ITP:uridine 5'-phosphotransferase, EC 2.7.1.48
   2 H(+) + UMP(2-) + IDP ⇌ uridine + ITP(3-)  (intracellular)
   Genes: Sbal117_2599

10. ITP:cytidine 5'-phosphotransferase, EC 2.7.1.48
   2 H(+) + CMP + IDP ⇌ cytidine + ITP(3-)  (intracellular)
   Genes: Sbal117_2599

11. ATP:cytidine 5'-phosphotransferase, EC 2.7.1.-, 2.7.1.48, 2.7.1.76
   H(+) + CMP + ADP ⇌ ATP + cytidine  (intracellular)
   Genes: Sbal117_2599

12. UTP:cytidine 5'-phosphotransferase, EC 2.7.1.48
   2 H(+) + UDP + CMP ⇌ UTP (3-) + cytidine  (intracellular)
   Genes: Sbal117_2599

13. dATP:cytidine 5'-phosphotransferase, EC 2.7.1.48
   H(+) + CMP + dADP ⇌ dATP + cytidine  (intracellular)
   Genes: Sbal117_2599

14. dGTP:cytidine 5'-phosphotransferase, EC 2.7.1.48
   2 H(+) + CMP + dGDP ⇌ cytidine + dGTP(3-)  (intracellular)
   Genes: Sbal117_2599

15. dTTP:cytidine 5'-phosphotransferase, EC 2.7.1.48
   2 H(+) + dTDP + CMP ⇌ cytidine + dTTP(3-)  (intracellular)
   Genes: Sbal117_2599

16. dCTP:cytidine 5'-phosphotransferase, EC 2.7.1.48
   2 H(+) + CMP + dCDP ⇌ cytidine + dCTP(3-)  (intracellular)
   Genes: Sbal117_2599

17. dUTP:cytidine 5'-phosphotransferase, EC 2.7.1.48
   2 H(+) + CMP + dUDP ⇌ cytidine + dUTP(3-)  (intracellular)
   Genes: Sbal117_2599

18. Cytidine-5'-monophosphate phosphohydrolase, EC 3.1.3.1, 3.1.3.2, 3.1.3.5
   H2O + CMP ⇌ cytidine + phosphate  (intracellular)
   Genes: Sbal117_2359 or Sbal117_2720 or Sbal117_3135 or Sbal117_3263

19. Cytidine aminohydrolase, EC 3.5.4.5
   H(+) + H2O + cytidine ⇌ NH4(+) + uridine  (intracellular)
   Genes: Sbal117_1807

20. CTP aminohydrolase, EC 3.5.4.13
   H(+) + H2O + CTP(3-) ⇌ UTP (3-) + NH4(+)  (intracellular)
   Genes: Sbal117_2598

21. UTP:ammonia ligase (ADP-forming), EC 6.3.4.2
   2 H(+) + CTP(3-) + ADP + phosphate ⇌ UTP (3-) + NH4(+) + ATP  (intracellular)
   Genes: Sbal117_3269

22. Cytosine aminohydrolase, EC 3.5.4.1
   H(+) + H2O + cytosine ⇌ NH4(+) + uracil  (intracellular)
   Genes: Sbal117_3217

23. dCTP aminohydrolase, EC 3.5.4.13, 3.5.4.14
   H(+) + H2O + dCTP(3-) ⇌ NH4(+) + dUTP(3-)  (intracellular)
   Genes: Sbal117_2598

24. dUTP:uridine 5'-phosphotransferase, EC 2.7.1.48
   2 H(+) + dUDP + UMP(2-) ⇌ uridine + dUTP(3-)  (intracellular)
   Genes: Sbal117_2599

25. 2'-Deoxyuridine 5'-triphosphate:oxydized-thioredoxin 2'-oxidoreductase, EC 1.17.4.2
   thioredoxin disulfide + H2O + dUTP(3-) ⇌ UTP (3-) + thioredoxin  (intracellular)
   Genes: Sbal117_1778

26. 2'-Deoxyuridine 5'-diphosphate:oxidized-thioredoxin 2'-oxidoreductase, EC 1.17.4.1
   thioredoxin + UDP ⇌ thioredoxin disulfide + H2O + dUDP  (intracellular)
   Genes: Sbal117_2148 or Sbal117_2149

27. ATP:dUDP phosphotransferase, EC 2.7.4.6
   H(+) + ATP + dUDP ⇌ dUTP(3-) + ADP  (intracellular)
   Genes: Sbal117_2522

28. dUTP nucleotidohydrolase, EC 3.6.1.19, 3.6.1.23
   H2O + dUTP(3-) ⇌ H(+) + diphosphate(3-) + dUMP  (intracellular)
   Genes: Sbal117_0478 or Sbal117_3170

29. dCMP aminohydrolase, EC 3.5.4.12, 3.5.4.14
   H(+) + H2O + dCMP(2-) ⇌ NH4(+) + dUMP  (intracellular)
   Genes: Sbal117_4572

30. ATP:dUMP phosphotransferase, EC 2.7.4.14, 2.7.4.22, 2.7.4.25, 2.7.4.4, 2.7.4.9, 2.7.4.-
   dUDP + ADP ⇌ dUMP + ATP  (intracellular)
   Genes: Sbal117_2595

31. ATP:deoxyuridine 5'-phosphotransferase, EC 2.7.1.21, 2.7.1.76
   H(+) + dUMP + ADP ⇌ ATP + 2'-deoxyuridine  (intracellular)
   Genes: Sbal117_2983

32. Deoxycytidine aminohydrolase, EC 3.5.4.14, 3.5.4.5
   H(+) + H2O + 2'-deoxycytidine ⇌ NH4(+) + 2'-deoxyuridine  (intracellular)
   Genes: Sbal117_1807

33. deoxyuridine:orthophosphate 2-deoxy-D-ribosyltransferase, EC 2.4.2.1, 2.4.2.2, 2.4.2.23, 2.4.2.4
   2'-deoxyuridine + phosphate ⇌ uracil + 2-deoxy-alpha-D-ribose 1-phosphate(2-)  (intracellular)
   Genes: Sbal117_3360 or Sbal117_3362

34. thymidine:phosphate deoxy-alpha-D-ribosyltransferase, EC 2.4.2.2, 2.4.2.4
   thymidine + phosphate ⇌ thymine + 2-deoxy-alpha-D-ribose 1-phosphate(2-)  (intracellular)
   Genes: Sbal117_3362

35. 5-Methylcytosine aminohydrolase, EC 3.5.4.1
   H(+) + H2O + 5-methylcytosine ⇌ NH4(+) + thymine  (intracellular)
   Genes: Sbal117_3217

36. Uridine:phosphate alpha-D-ribosyltransferase, EC 2.4.2.2, 2.4.2.3
   uridine + phosphate ⇌ uracil + alpha-D-ribose 1-phosphate(2-)  (intracellular)
   Genes: Sbal117_3951 or Sbal117_4010

37. 5,10-Methylenetetrahydrofolate:dUMP C-methyltransferase, EC 2.1.1.45
   (6R)-5,10-methylenetetrahydrofolate + dUMP ⇌ dTMP + dihydrofolate(2-)  (intracellular)
   Genes: Sbal117_1289

38. ATP:dTMP phosphotransferase, EC 2.7.4.12, 2.7.4.9
   dTDP + ADP ⇌ dTMP + ATP  (intracellular)
   Genes: Sbal117_2595

39. Thymidylate 5'-phosphohydrolase, EC 3.1.3.35, 3.1.3.5
   H2O + dTMP ⇌ thymidine + phosphate  (intracellular)
   Genes: Sbal117_2359 or Sbal117_2720 or Sbal117_3135 or Sbal117_3263

40. ATP:thymidine 5'-phosphotransferase, EC 2.7.1.21
   H(+) + dTMP + ADP ⇌ ATP + thymidine  (intracellular)
   Genes: Sbal117_2983

41. UTP:RNA uridylyltransferase, EC 2.7.7.48, 2.7.7.52, 2.7.7.6
   diphosphate(3-) + A 3'-phosphopolynucleotide ⇌ UTP (3-) + A 3'-phosphopolynucleotide  (intracellular)
   Genes: Sbal117_0457 or Sbal117_4301 or Sbal117_4332 or Sbal117_4333

42. polyribonucleotide:phosphate uridylyltransferase, EC 2.7.7.8
   UDP + A 3'-phosphopolynucleotide ⇌ A 3'-phosphopolynucleotide + phosphate  (intracellular)
   Genes: Sbal117_3370

43. CTP:RNA cytidylyltransferase (DNA-directed), EC 2.7.7.48, 2.7.7.6
   A 3'-phosphopolynucleotide + CTP(3-) ⇌ diphosphate(3-) + A 3'-phosphopolynucleotide  (intracellular)
   Genes: Sbal117_0457 or Sbal117_4301 or Sbal117_4332 or Sbal117_4333

44. polyribonucleotide:phosphate cytidylyltransferase, EC 2.7.7.8
   CDP + A 3'-phosphopolynucleotide ⇌ A 3'-phosphopolynucleotide + phosphate  (intracellular)
   Genes: Sbal117_3370

45. Deoxycytidine triphosphate:DNA deoxynucleotidyltransferase (DNA-directed), EC 2.7.7.7
   diphosphate(3-) + DNA ⇌ dCTP(3-) + DNA  (intracellular)
   Genes: Sbal117_0003 or Sbal117_0053 or Sbal117_1574 or Sbal117_2117 or Sbal117_2486 or Sbal117_2594 or Sbal117_2711 or Sbal117_2773 or Sbal117_3251 or Sbal117_3408

46. dCTP:uridine 5'-phosphotransferase, EC 2.7.1.48
   2 H(+) + dCDP + UMP(2-) ⇌ uridine + dCTP(3-)  (intracellular)
   Genes: Sbal117_2599

47. 2'-Deoxyuridine 5'-triphosphate:oxydized-thioredoxin 2'-oxidoreductase, EC 1.17.4.2
   thioredoxin + CTP(3-) ⇌ thioredoxin disulfide + H2O + dCTP(3-)  (intracellular)
   Genes: Sbal117_1778

48. ATP:dCDP phosphotransferase, EC 2.7.4.6
   H(+) + ATP + dCDP ⇌ dCTP(3-) + ADP  (intracellular)
   Genes: Sbal117_2522

49. NADPH:oxidized-thioredoxin oxidoreductase, EC 1.6.4.5, 1.8.1.9
   H(+) + thioredoxin disulfide + NADPH ⇌ thioredoxin + NADP(+)  (intracellular)
   Genes: Sbal117_2266

50. 2'-Deoxycytidine diphosphate:oxidized-thioredoxin 2'-oxidoreductase, EC 1.17.4.1
   thioredoxin + CDP ⇌ thioredoxin disulfide + H2O + dCDP  (intracellular)
   Genes: Sbal117_2148 or Sbal117_2149

51. ATP:dCMP phosphotransferase, EC 2.7.4.14, 2.7.4.25, 2.7.4.-
   dCDP + ADP ⇌ dCMP(2-) + ATP  (intracellular)
   Genes: Sbal117_2159

52. 2'-Deoxycytidine 5'-monophosphate phosphohydrolase, EC 3.1.3.-, 3.1.3.5
   H2O + dCMP(2-) ⇌ 2'-deoxycytidine + phosphate  (intracellular)
   Genes: Sbal117_2359 or Sbal117_2720 or Sbal117_3135 or Sbal117_3263

53. dCDP nucleotidohydrolase, EC 3.6.1.12, 3.6.1.15, 3.6.1.19, 3.6.1.6, 3.6.1.9
   H2O + dCDP ⇌ H(+) + dCMP(2-) + phosphate  (intracellular)
   Genes: Sbal117_2159

54. dATP:uridine 5'-phosphotransferase, EC 2.7.1.48
   H(+) + dADP + UMP(2-) ⇌ dATP + uridine  (intracellular)
   Genes: Sbal117_2599

55. dGTP:uridine 5'-phosphotransferase, EC 2.7.1.48
   2 H(+) + dGDP + UMP(2-) ⇌ uridine + dGTP(3-)  (intracellular)
   Genes: Sbal117_2599

56. dTTP:uridine 5'-phosphotransferase, EC 2.7.1.48
   2 H(+) + dTDP + UMP(2-) ⇌ uridine + dTTP(3-)  (intracellular)
   Genes: Sbal117_2599

57. deoxythymidine triphosphate:DNA deoxynucleotidyltransferase (DNA-directed), EC 2.7.7.7
   diphosphate(3-) + DNA ⇌ dTTP(3-) + DNA  (intracellular)
   Genes: Sbal117_0003 or Sbal117_0053 or Sbal117_1574 or Sbal117_2117 or Sbal117_2486 or Sbal117_2594 or Sbal117_2711 or Sbal117_2773 or Sbal117_3251 or Sbal117_3408

58. ATP:dTDP phosphotransferase, EC 2.7.4.6
   H(+) + dTDP + ATP ⇌ dTTP(3-) + ADP  (intracellular)
   Genes: Sbal117_2522

59. Uridine 5'-monophosphate phosphohydrolase, EC 3.1.3.1, 3.1.3.2, 3.1.3.25, 3.1.3.31, 3.1.3.5, 3.1.4.16
   H2O + UMP(2-) ⇌ uridine + phosphate  (intracellular)
   Genes: Sbal117_2359 or Sbal117_2720 or Sbal117_3135 or Sbal117_3263

60. Uridine triphosphate pyrophosphohydrolase, EC 3.1.3.31, 3.1.4.1, 3.6.1.19, 3.6.1.23, 3.6.1.8, 3.6.1.9
   H(+) + diphosphate(3-) + UMP(2-) ⇌ UTP (3-) + H2O  (intracellular)
   Genes: Sbal117_3270 or Sbal117_3170

61. ATP:UDP phosphotransferase, EC 2.7.4.6
   H(+) + UDP + ATP ⇌ UTP (3-) + ADP  (intracellular)
   Genes: Sbal117_2522

62. UTP:L-glutamine amido-ligase (ADP-forming), EC 6.3.4.2
   2 H(+) + CTP(3-) + ADP + L-glutamate + phosphate ⇌ UTP (3-) + H2O + ATP + L-glutamine zwitterion  (intracellular)
   Genes: Sbal117_3269

63. hydrogen-carbonate:L-glutamine amido-ligase (ADP-forming, carbamate-phosphorylating), EC 6.3.5.5
   H2O + 2 ATP + L-glutamine zwitterion + bicarbonate ⇌ 2 H(+) + carbamoyl phosphate(2-) + 2 ADP + L-glutamate + phosphate  (intracellular)
   Genes: Sbal117_3443 or Sbal117_3444

64. carbamoyl-phosphate:L-aspartate carbamoyltransferase, EC 2.1.3.2
   H(+) + N-carbamoyl-L-aspartate(2-) + phosphate ⇌ carbamoyl phosphate(2-) + L-aspartate(1-)  (intracellular)
   Genes: Sbal117_1261

65. CTP diphosphohydrolase (diphosphate-forming), EC 3.6.1.-, 3.6.1.19, 3.6.1.8
   H2O + CTP(3-) ⇌ H(+) + diphosphate(3-) + CMP  (intracellular)
   Genes: Sbal117_3270

66. UDP-glucose glucophosphohydrolase, EC 3.6.1.45, 3.6.1.8, 3.6.1.9
   H2O + UDP-D-glucose(2-) ⇌ 2 H(+) + UMP(2-) + alpha-D-glucose 1-phosphate(2-)  (intracellular)
   Genes: Sbal117_3270

67. (S)-dihydroorotate:fumarate oxidoreductase, EC 1.3.98.1
   orotate + succinate(2-) ⇌ (S)-dihydroorotate + fumarate(2-)  (intracellular)
   Genes: Sbal117_2575

68. (S)-dihydroorotate amidohydrolase, EC 3.5.2.3
   H2O + (S)-dihydroorotate ⇌ H(+) + N-carbamoyl-L-aspartate(2-)  (intracellular)
   Genes: Sbal117_3483

69. (S)-dihydroorotate:quinone oxidoreductase, EC 1.3.5.2
   orotate + a quinol ⇌ a quinone + (S)-dihydroorotate  (intracellular)
   Genes: Sbal117_2575

70. (S)-dihydroorotate:NAD+ oxidoreductase, EC 1.3.1.14, 1.3.3.2, 1.3.99.11
   H(+) + NADH(2-) + orotate ⇌ (S)-dihydroorotate + NAD(+)  (intracellular)
   Genes: Sbal117_2575

71. ATP:CDP phosphotransferase, EC 2.7.4.3, 2.7.4.6
   H(+) + CDP + ATP ⇌ CTP(3-) + ADP  (intracellular)
   Genes: Sbal117_2522

72. ATP:CMP phosphotransferase, EC 2.7.4.14, 2.7.4.25, 2.7.4.3
   CDP + ADP ⇌ ATP + CMP  (intracellular)
   Genes: Sbal117_2159

73. 2',3'-Cyclic UMP 3'-nucleotidohydrolase, EC 3.1.4.16
   H2O + 2',3'-cyclic UMP ⇌ H(+) + 3'-UMP  (intracellular)
   Genes: Sbal117_2767

74. 2',3'-Cyclic CMP 3'-nucleotidohydrolase, EC 3.1.4.16
   H2O + 2',3'-cyclic CMP ⇌ H(+) + 3'-CMP  (intracellular)
   Genes: Sbal117_2767

Subsystem: Pyrimidine metabolism